Cardiolipin Biosynthesis CL(22:6(4Z,7Z,10Z,13Z,16Z,19Z)/16:0/18:0/20:2(11Z,14Z)) (SMP0683821)

Organism: Rattus norvegicus
Category: Metabolite Pathway / Metabolic
Propagated by homology from SMP0234234

Summary
Cardiolipin (CL) is an important component of the inner mitochondrial membrane where it constitutes about 20% of the total lipid composition. It is essential for the optimal function of numerous enzymes that are involved in mitochondrial energy metabolism (Wikipedia). Cardiolipin biosynthesis occurs mainly in the mitochondria, but there also exists an alternative synthesis route for CDP-diacylglycerol that takes place in the endoplasmic reticulum. This second route may supplement this pathway. All membrane-localized enzymes are coloured dark green in the image. First, dihydroxyacetone phosphate (or glycerone phosphate) from glycolysis is used by the cytosolic enzyme glycerol-3-phosphate dehydrogenase [NAD(+)] to synthesize sn-glycerol 3-phosphate. Second, the mitochondrial outer membrane enzyme glycerol-3-phosphate acyltransferase esterifies an acyl-group to the sn-1 position of sn-glycerol 3-phosphate to form 1-acyl-sn-glycerol 3-phosphate (lysophosphatidic acid or LPA). Third, the enzyme 1-acyl-sn-glycerol-3-phosphate acyltransferase converts LPA into phosphatidic acid (PA or 1,2-diacyl-sn-glycerol 3-phosphate) by esterifying an acyl-group to the sn-2 position of the glycerol backbone. PA is then transferred to the inner mitochondrial membrane to continue cardiolipin synthesis. Fourth, magnesium-dependent phosphatidate cytidylyltransferase catalyzes the conversion of PA into CDP-diacylglycerol. Fifth, CDP-diacylglycerol--glycerol-3-phosphate 3-phosphatidyltransferase synthesizes phosphatidylglycerophosphate (PGP). Sixth, phosphatidylglycerophosphatase and protein-tyrosine phosphatase dephosphorylates PGP to form phosphatidylglycerol (PG). Last, cardiolipin synthase catalyzes the synthesis of cardiolipin by transferring a phosphatidyl group from a second CDP-diacylglycerol to PG. It requires a divalent metal cation cofactor.

References
PMID 15057822, PMID 22673903, PMID 15489334, PMID 15632090